A KEGG organism pathway
Organism: Burkholderia sp. THE68 (Prokaryotes > Bacteria > Betaproteobacteria > Burkholderia)
Derived from the reference map by orthology, which does not show that the pathway is active here.
Only part of this genome's gene assignments is listed here.

Genes:
flgC (BTHE68_24820): flagellar basal-body rod protein FlgC [K02388]
flgE (BTHE68_24800): flagellar hook protein FlgE [K02390]
flgF (BTHE68_24790): flagellar basal-body rod protein FlgF [K02391]
flgG (BTHE68_24780): flagellar basal-body rod protein FlgG [K02392]
flgH_1 (BTHE68_24770): flagellar L-ring protein FlgH [K02393]
flgH_2 (BTHE68_51800): flagellar L-ring protein FlgH [K02393]
flgI (BTHE68_24760): flagellar P-ring protein FlgI [K02394]
flgJ (BTHE68_24750): peptidoglycan hydrolase FlgJ [K02395]
flgK (BTHE68_24730): flagellar hook-associated protein 1 [K02396]
flgL (BTHE68_24720): flagellar hook-associated protein 3 FlgL [K02397]
flhA (BTHE68_24880): flagellar biosynthesis protein FlhA [K02400]
flhB (BTHE68_24870): flagellar biosynthesis protein FlhB [K02401]
flhC_1 (BTHE68_01180): flagellar transcriptional activator FlhC [K02402]
flhC_2 (BTHE68_32850): flagellar transcriptional activator FlhC [K02402]
flhD_1 (BTHE68_01170): flagellar transcriptional activator FlhD [K02403]
flhD_2 (BTHE68_32840): flagellar transcriptional activator FlhD [K02403]
fliA (BTHE68_25020): RNA polymerase sigma factor FliA [K02405]
fliC (BTHE68_01000): flagellin [K02406]
fliD (BTHE68_00990): flagellar hook-associated protein 2 [K02407]
fliE (BTHE68_24570): flagellar hook-basal body complex protein FliE [K02408]
fliF (BTHE68_24580): flagellar M-ring protein FliF [K02409]
fliG (BTHE68_24590): flagellar motor switch protein FliG [K02410]
fliH (BTHE68_24600): flagellar assembly protein FliH [K02411]
fliI (BTHE68_24610): flagellum-specific ATP synthase [K02412; EC 7.4.2.8]
fliJ (BTHE68_24620): flagellar protein FliJ [K02413]
fliL (BTHE68_24640): flagellar protein FliL [K02415]
fliM (BTHE68_24650): flagellar motor switch protein FliM [K02416]
fliN (BTHE68_24660): flagellar motor switch protein FliN [K02417]
fliO (BTHE68_24670): flagellar protein FliO/FliZ [K02418]
fliP (BTHE68_24680): flagellar biosynthesis protein FliP [K02419]
fliQ (BTHE68_24690): flagellar biosynthesis protein FliQ [K02420]
fliR (BTHE68_24700): flagellar biosynthesis protein FliR [K02421]
fliS (BTHE68_24560): flagellar secretion chaperone FliS [K02422]
motA_1 (BTHE68_01190): chemotaxis protein MotA [K02556]
motA_2 (BTHE68_31300): chemotaxis protein MotA [K02556]
motB_1 (BTHE68_01200): chemotaxis protein MotB [K02557]
motB_2 (BTHE68_31290): chemotaxis protein MotB [K02557]
rpoD_1 (BTHE68_28430): RNA polymerase primary sigma factor [K03086]
rpoD_2 (BTHE68_61290): RNA polymerase primary sigma factor [K03086]
rpoD_3 (BTHE68_64650): RNA polymerase primary sigma factor [K03086]
BTHE68_71170: RNA polymerase primary sigma factor [K03086]
rpoN_1 (BTHE68_02410): RNA polymerase sigma-54 factor [K03092]
rpoN_2 (BTHE68_07540): RNA polymerase sigma-54 factor [K03092]

Name of this pathway: Flagellar assembly - Burkholderia sp. THE68
KEGG pathway burt02040
Class: Cellular Processes > Cell motility
